Community_model_SEED_model (cshenry/fba_tools): Biosynthesis of unsaturated fatty acids
Organism: an organism or community that the file does not name
20 reactions and 2 genes.
The model file names no subsystems; reactions are grouped by the subsystem or pathway that their identifiers have in BiGG, VMH, KEGG or MetaCyc, so a group may be only a fragment of its pathway.

1. rxn11726, EC 3.1.2.-
   H2O + (7Z,10Z,13Z,16Z)-Docosatetraenoyl-CoA ⇌ CoA + 2 H+ + Adrenic acid  (cytosol_2)
   Genes: CCESR16_IDBA.bin.001.genome.CDS.5792

2. rxn11723, EC 3.1.2.-
   H2O + Nervonoyl-CoA ⇌ CoA + 2 H+ + Nervonic acid  (cytosol_2)
   Genes: CCESR16_IDBA.bin.001.genome.CDS.5792

3. rxn11713, EC 3.1.2.2
   H2O + alpha-Linolenoyl-CoA ⇌ CoA + 2 H+ + Linolenate  (cytosol_2)
   Genes: CCESR16_IDBA.bin.001.genome.CDS.5274

4. rxn11714, EC 3.1.2.2
   H2O + (5Z,8Z,11Z,14Z,17Z)-Icosapentaenoyl-CoA ⇌ CoA + 2 H+ + Eicosapentaenoic acid  (cytosol_2)
   Genes: CCESR16_IDBA.bin.001.genome.CDS.5274

5. rxn11724, EC 3.1.2.-
   H2O + (7Z,10Z,13Z,16Z,19Z)-Docosapentaenoyl-CoA ⇌ CoA + 2 H+ + Docosapentaenoic acid  (cytosol_2)
   Genes: CCESR16_IDBA.bin.001.genome.CDS.5792

6. Linoleoyl CoA hydrolase c2, EC 3.1.2.-, 3.1.2.2
   H2O + Linoleoyl-CoA ⇌ CoA + 2 H+ + Linoleate  (cytosol_2)
   Genes: CCESR16_IDBA.bin.001.genome.CDS.5274

7. rxn11721, EC 3.1.2.-
   H2O + Icosenoyl-CoA ⇌ CoA + 2 H+ + Icosenoic acid  (cytosol_2)
   Genes: CCESR16_IDBA.bin.001.genome.CDS.5792

8. rxn11719, EC 3.1.2.-
   H2O + Behenoyl-CoA ⇌ CoA + H+ + Docosanoate  (cytosol_2)
   Genes: CCESR16_IDBA.bin.001.genome.CDS.5792

9. rxn11722, EC 3.1.2.-
   H2O + Docosenoyl-CoA ⇌ CoA + 2 H+ + Erucic acid  (cytosol_2)
   Genes: CCESR16_IDBA.bin.001.genome.CDS.5792

10. rxn11801, EC 3.1.2.-
   H2O + (13Z,16Z)-Docosadi-13,16-enoyl-CoA ⇌ CoA + 2 H+ + 13,16-Docosadienoic acid  (cytosol_2)
   Genes: CCESR16_IDBA.bin.001.genome.CDS.5792

11. Oleoyl CoA hydrolase c2, EC 3.1.2.-, 3.1.2.2
   H2O + Oleoyl-CoA ⇌ CoA + 2 H+ + Oleate  (cytosol_2)
   Genes: CCESR16_IDBA.bin.001.genome.CDS.5274

12. rxn11718, EC 3.1.2.2
   H2O + Arachidonyl-CoA ⇌ CoA + 2 H+ + Arachidonate  (cytosol_2)
   Genes: CCESR16_IDBA.bin.001.genome.CDS.5274

13. Icosanoyl CoA hydrolase c2, EC 3.1.2.2
   H2O + Icosanoyl-CoA ⇌ CoA + 2 H+ + Arachidic acid  (cytosol_2)
   Genes: CCESR16_IDBA.bin.001.genome.CDS.5274

14. rxn11715, EC 3.1.2.2
   H2O + (4Z,7Z,10Z,13Z,16Z,19Z)-Docosahexaenoyl-CoA ⇌ CoA + 2 H+ + Docosahexaenoic acid  (cytosol_2)
   Genes: CCESR16_IDBA.bin.001.genome.CDS.5274

15. Stearoyl CoA hydrolase c2, EC 3.1.2.2
   H2O + strcoa ⇌ CoA + H+ + ocdca  (cytosol_2)
   Genes: CCESR16_IDBA.bin.001.genome.CDS.5274

16. rxn11727, EC 3.1.2.-
   H2O + (11Z,14Z,17Z)-Icosatrienoyl-CoA ⇌ CoA + 2 H+ + ETA  (cytosol_2)
   Genes: CCESR16_IDBA.bin.001.genome.CDS.5792

17. rxn11720, EC 3.1.2.-
   H2O + Lignoceroyl-CoA ⇌ CoA + 2 H+ + tetracosanoate  (cytosol_2)
   Genes: CCESR16_IDBA.bin.001.genome.CDS.5792

18. rxn11717, EC 3.1.2.2
   H2O + 8,11,14-Icosatrienoyl-CoA ⇌ CoA + 2 H+ + 8,11,14-Icosatrienoate  (cytosol_2)
   Genes: CCESR16_IDBA.bin.001.genome.CDS.5274

19. rxn11725, EC 3.1.2.-
   H2O + (11Z,14Z)-Icosadienoyl-CoA ⇌ CoA + 2 H+ + Icosadienoic acid  (cytosol_2)
   Genes: CCESR16_IDBA.bin.001.genome.CDS.5792

20. rxn11716, EC 3.1.2.2
   H2O + gamma-Linolenoyl-CoA ⇌ CoA + 2 H+ + Gamolenic acid  (cytosol_2)
   Genes: CCESR16_IDBA.bin.001.genome.CDS.5274

Genes: CCESR16_IDBA.bin.001.genome.CDS.5792, CCESR16_IDBA.bin.001.genome.CDS.5274